Cardiolipin Biosynthesis CL(11:0/16:0/i-16:0/a-17:0) (SMP0184802)

Organism: Homo sapiens
Category: Metabolite Pathway / Metabolic

Description:
Cardiolipin (CL) is an important component of the inner mitochondrial membrane where it constitutes about 20% of the total lipid composition. It is essential for the optimal function of numerous enzymes that are involved in mitochondrial energy metabolism (Wikipedia). Cardiolipin biosynthesis occurs mainly in the mitochondria, but there also exists an alternative synthesis route for CDP-diacylglycerol that takes place in the endoplasmic reticulum. This second route may supplement this pathway. All membrane-localized enzymes are coloured dark green in the image. First, dihydroxyacetone phosphate (or glycerone phosphate) from glycolysis is used by the cytosolic enzyme glycerol-3-phosphate dehydrogenase [NAD(+)] to synthesize sn-glycerol 3-phosphate. Second, the mitochondrial outer membrane enzyme glycerol-3-phosphate acyltransferase esterifies an acyl-group to the sn-1 position of sn-glycerol 3-phosphate to form 1-acyl-sn-glycerol 3-phosphate (lysophosphatidic acid or LPA). Third, the enzyme 1-acyl-sn-glycerol-3-phosphate acyltransferase converts LPA into phosphatidic acid (PA or 1,2-diacyl-sn-glycerol 3-phosphate) by esterifying an acyl-group to the sn-2 position of the glycerol backbone. PA is then transferred to the inner mitochondrial membrane to continue cardiolipin synthesis. Fourth, magnesium-dependent phosphatidate cytidylyltransferase catalyzes the conversion of PA into CDP-diacylglycerol. Fifth, CDP-diacylglycerol--glycerol-3-phosphate 3-phosphatidyltransferase synthesizes phosphatidylglycerophosphate (PGP). Sixth, phosphatidylglycerophosphatase and protein-tyrosine phosphatase dephosphorylates PGP to form phosphatidylglycerol (PG). Last, cardiolipin synthase catalyzes the synthesis of cardiolipin by transferring a phosphatidyl group from a second CDP-diacylglycerol to PG. It requires a divalent metal cation cofactor.

Reactions among these elements:
1. Dihydroxyacetone phosphate + NADH => Glycerol 3-phosphate + NAD; catalyst: Glycerol-3-phosphate dehydrogenase [NAD(+)], cytoplasmic (GPD1)

Proteins:
Glycerol-3-phosphate dehydrogenase [NAD(+)], cytoplasmic (GPD1, P21695); 1-Acyl-sn-glycerol-3-phosphate acyltransferase epsilon (AGPAT5, Q9NUQ2); Phosphatidate cytidylyltransferase 2 (CDS2, O95674); CDP-diacylglycerol--glycerol-3-phosphate 3-phosphatidyltransferase, mitochondrial (PGS1, Q32NB8); Phosphatidylglycerophosphatase and protein-tyrosine phosphatase 1 (PTPMT1, Q8WUK0); Cardiolipin synthase (CRLS1, Q9UJA2); Glycerol-3-phosphate acyltransferase

Genes in the diagram:
GPAM

Metabolites:
CDP-DG(i-16:0/a-17:0); Coenzyme A; Cytidine monophosphate; Cytidine triphosphate; Dihydroxyacetone phosphate; Glycerol 3-phosphate; Hydrogen Ion; NAD; NADH; PG(16:0/16:0); Phosphate; Pyrophosphate; Undecanoyl-CoA; Water

References:
PMID 16678169, PMID 21173190, PMID 22409430, PMID 16460752, PMID 24549054, PMID 7772607, PMID 14702039, PMID 17974005